ViNE_precursor (diCenzo-GC/ViNE_Reconstruction): mevalonate pathway I
Organism: an organism or community that the file does not name
55 reactions and 61 genes.

1. acetyl-CoA C-acetyltransferase (Leave_ACETYL-COA-ACETYLTRANSFER-RXN_C)
   2 Leave_ACETYL-COA <-> Leave_CO-A + Leave_ACETOACETYL-COA  (C)
   Genes: Leave_MtrunA17Chr5g0448191 or Leave_MtrunA17Chr4g0076421

2. hydroxymethylglutaryl-CoA synthase (Leave_HYDROXYMETHYLGLUTARYL-COA-SYNTHASE-RXN_C)
   Leave_WATER + Leave_ACETYL-COA + Leave_ACETOACETYL-COA -> Leave_PROTON + Leave_CO-A + Leave_3-HYDROXY-3-METHYL-GLUTARYL-COA  (C)
   Genes: Leave_MtrunA17Chr5g0398151 or Leave_MtrunA17Chr6g0474311

3. hydroxymethylglutaryl-CoA reductase (NADPH) (Leave_1.1.1.34-RXN_H)
   2 Leave_PROTON + 2 Leave_NADPH + Leave_3-HYDROXY-3-METHYL-GLUTARYL-COA -> 2 Leave_NADP + Leave_MEVALONATE + Leave_CO-A  (H)
   Genes: Leave_MtrunA17Chr8g0370001 or Leave_MtrunA17Chr5g0407521 or Leave_MtrunA17Chr5g0440371 or Leave_MtrunA17Chr4g0072481

4. hydroxymethylglutaryl-CoA reductase (NADPH) (Leave_1.1.1.34-RXN_R)
   2 Leave_NADPH + 2 Leave_PROTON + Leave_3-HYDROXY-3-METHYL-GLUTARYL-COA -> 2 Leave_NADP + Leave_CO-A + Leave_MEVALONATE  (R)
   Genes: Leave_MtrunA17Chr8g0370001 or Leave_MtrunA17Chr5g0407521 or Leave_MtrunA17Chr4g0072481

5. hydroxymethylglutaryl-CoA reductase (NADPH) (Leave_1.1.1.34-RXN_X)
   2 Leave_PROTON + 2 Leave_NADPH + Leave_3-HYDROXY-3-METHYL-GLUTARYL-COA -> 2 Leave_NADP + Leave_CO-A + Leave_MEVALONATE  (compartment X)
   Genes: Leave_MtrunA17Chr8g0370001 or Leave_MtrunA17Chr5g0407521 or Leave_MtrunA17Chr5g0440371 or Leave_MtrunA17Chr4g0072481

6. acetyl-CoA C-acetyltransferase (Root_ACETYL-COA-ACETYLTRANSFER-RXN_C)
   2 Root_ACETYL-COA <-> Root_CO-A + Root_ACETOACETYL-COA  (C)
   Genes: Root_MtrunA17Chr5g0448191 or Root_MtrunA17Chr4g0076421

7. hydroxymethylglutaryl-CoA synthase (Root_HYDROXYMETHYLGLUTARYL-COA-SYNTHASE-RXN_C)
   Root_WATER + Root_ACETYL-COA + Root_ACETOACETYL-COA -> Root_PROTON + Root_CO-A + Root_3-HYDROXY-3-METHYL-GLUTARYL-COA  (C)
   Genes: Root_MtrunA17Chr5g0398151 or Root_MtrunA17Chr6g0474311

8. hydroxymethylglutaryl-CoA reductase (NADPH) (Root_1.1.1.34-RXN_H)
   2 Root_PROTON + 2 Root_NADPH + Root_3-HYDROXY-3-METHYL-GLUTARYL-COA -> 2 Root_NADP + Root_MEVALONATE + Root_CO-A  (H)
   Genes: Root_MtrunA17Chr8g0370001 or Root_MtrunA17Chr5g0407521 or Root_MtrunA17Chr5g0440371 or Root_MtrunA17Chr4g0072481

9. hydroxymethylglutaryl-CoA reductase (NADPH) (Root_1.1.1.34-RXN_R)
   2 Root_NADPH + 2 Root_PROTON + Root_3-HYDROXY-3-METHYL-GLUTARYL-COA -> 2 Root_NADP + Root_CO-A + Root_MEVALONATE  (R)
   Genes: Root_MtrunA17Chr8g0370001 or Root_MtrunA17Chr5g0407521 or Root_MtrunA17Chr4g0072481

10. hydroxymethylglutaryl-CoA reductase (NADPH) (Root_1.1.1.34-RXN_X)
   2 Root_PROTON + 2 Root_NADPH + Root_3-HYDROXY-3-METHYL-GLUTARYL-COA -> 2 Root_NADP + Root_CO-A + Root_MEVALONATE  (compartment X)
   Genes: Root_MtrunA17Chr8g0370001 or Root_MtrunA17Chr5g0407521 or Root_MtrunA17Chr5g0440371 or Root_MtrunA17Chr4g0072481

11. acetyl-CoA C-acetyltransferase (NoduleI_ACETYL-COA-ACETYLTRANSFER-RXN_C)
   2 NoduleI_ACETYL-COA <-> NoduleI_CO-A + NoduleI_ACETOACETYL-COA  (C)
   Genes: NoduleI_MtrunA17Chr5g0448191 or NoduleI_MtrunA17Chr4g0076421

12. hydroxymethylglutaryl-CoA synthase (NoduleI_HYDROXYMETHYLGLUTARYL-COA-SYNTHASE-RXN_C)
   NoduleI_WATER + NoduleI_ACETYL-COA + NoduleI_ACETOACETYL-COA -> NoduleI_PROTON + NoduleI_CO-A + NoduleI_3-HYDROXY-3-METHYL-GLUTARYL-COA  (C)
   Genes: NoduleI_MtrunA17Chr5g0398151 or NoduleI_MtrunA17Chr6g0474311

13. hydroxymethylglutaryl-CoA reductase (NADPH) (NoduleI_1.1.1.34-RXN_C)
   2 NoduleI_PROTON + 2 NoduleI_NADPH + NoduleI_3-HYDROXY-3-METHYL-GLUTARYL-COA -> 2 NoduleI_NADP + NoduleI_CO-A + NoduleI_MEVALONATE  (C)
   Genes: NoduleI_MtrunA17Chr8g0370001 or NoduleI_MtrunA17Chr5g0407521 or NoduleI_MtrunA17Chr4g0072481

14. mevalonate kinase (NoduleI_MEVALONATE-KINASE-RXN_C)
   NoduleI_ATP + NoduleI_MEVALONATE -> NoduleI_PROTON + NoduleI_ADP + NoduleI_CPD-499  (C)
   Genes: NoduleI_MtrunA17Chr7g0272971

15. phosphomevalonate kinase (NoduleI_PHOSPHOMEVALONATE-KINASE-RXN_C)
   NoduleI_ATP + NoduleI_CPD-499 -> NoduleI_ADP + NoduleI_CPD-641  (C)

16. diphosphomevalonate decarboxylase (NoduleI_DIPHOSPHOMEVALONTE-DECARBOXYLASE-RXN_C)
   NoduleI_ATP + NoduleI_CPD-641 -> NoduleI_Pi + NoduleI_ADP + NoduleI_CARBON-DIOXIDE + NoduleI_DELTA3-ISOPENTENYL-PP  (C)

17. hydroxymethylglutaryl-CoA reductase (NADPH) (NoduleI_1.1.1.34-RXN_H)
   2 NoduleI_PROTON + 2 NoduleI_NADPH + NoduleI_3-HYDROXY-3-METHYL-GLUTARYL-COA -> NoduleI_CO-A + 2 NoduleI_NADP + NoduleI_MEVALONATE  (H)
   Genes: NoduleI_MtrunA17Chr8g0370001 or NoduleI_MtrunA17Chr5g0407521 or NoduleI_MtrunA17Chr5g0440371 or NoduleI_MtrunA17Chr4g0072481

18. hydroxymethylglutaryl-CoA reductase (NADPH) (NoduleI_1.1.1.34-RXN_R)
   2 NoduleI_PROTON + 2 NoduleI_NADPH + NoduleI_3-HYDROXY-3-METHYL-GLUTARYL-COA -> 2 NoduleI_NADP + NoduleI_CO-A + NoduleI_MEVALONATE  (R)
   Genes: NoduleI_MtrunA17Chr8g0370001 or NoduleI_MtrunA17Chr5g0407521 or NoduleI_MtrunA17Chr4g0072481

19. hydroxymethylglutaryl-CoA reductase (NADPH) (NoduleI_1.1.1.34-RXN_X)
   2 NoduleI_PROTON + 2 NoduleI_NADPH + NoduleI_3-HYDROXY-3-METHYL-GLUTARYL-COA -> NoduleI_CO-A + 2 NoduleI_NADP + NoduleI_MEVALONATE  (compartment X)
   Genes: NoduleI_MtrunA17Chr8g0370001 or NoduleI_MtrunA17Chr5g0407521 or NoduleI_MtrunA17Chr5g0440371 or NoduleI_MtrunA17Chr4g0072481

20. acetyl-CoA C-acetyltransferase (NoduleIId_ACETYL-COA-ACETYLTRANSFER-RXN_C)
   2 NoduleIId_ACETYL-COA <-> NoduleIId_CO-A + NoduleIId_ACETOACETYL-COA  (C)
   Genes: NoduleIId_MtrunA17Chr5g0448191 or NoduleIId_MtrunA17Chr4g0076421

21. hydroxymethylglutaryl-CoA synthase (NoduleIId_HYDROXYMETHYLGLUTARYL-COA-SYNTHASE-RXN_C)
   NoduleIId_WATER + NoduleIId_ACETYL-COA + NoduleIId_ACETOACETYL-COA -> NoduleIId_PROTON + NoduleIId_CO-A + NoduleIId_3-HYDROXY-3-METHYL-GLUTARYL-COA  (C)
   Genes: NoduleIId_MtrunA17Chr5g0398151 or NoduleIId_MtrunA17Chr6g0474311

22. hydroxymethylglutaryl-CoA reductase (NADPH) (NoduleIId_1.1.1.34-RXN_C)
   2 NoduleIId_PROTON + 2 NoduleIId_NADPH + NoduleIId_3-HYDROXY-3-METHYL-GLUTARYL-COA -> 2 NoduleIId_NADP + NoduleIId_CO-A + NoduleIId_MEVALONATE  (C)
   Genes: NoduleIId_MtrunA17Chr8g0370001 or NoduleIId_MtrunA17Chr5g0407521 or NoduleIId_MtrunA17Chr4g0072481

23. mevalonate kinase (NoduleIId_MEVALONATE-KINASE-RXN_C)
   NoduleIId_ATP + NoduleIId_MEVALONATE -> NoduleIId_PROTON + NoduleIId_ADP + NoduleIId_CPD-499  (C)
   Genes: NoduleIId_MtrunA17Chr7g0272971

24. phosphomevalonate kinase (NoduleIId_PHOSPHOMEVALONATE-KINASE-RXN_C)
   NoduleIId_ATP + NoduleIId_CPD-499 -> NoduleIId_ADP + NoduleIId_CPD-641  (C)

25. diphosphomevalonate decarboxylase (NoduleIId_DIPHOSPHOMEVALONTE-DECARBOXYLASE-RXN_C)
   NoduleIId_ATP + NoduleIId_CPD-641 -> NoduleIId_Pi + NoduleIId_ADP + NoduleIId_CARBON-DIOXIDE + NoduleIId_DELTA3-ISOPENTENYL-PP  (C)

26. hydroxymethylglutaryl-CoA reductase (NADPH) (NoduleIId_1.1.1.34-RXN_H)
   2 NoduleIId_PROTON + 2 NoduleIId_NADPH + NoduleIId_3-HYDROXY-3-METHYL-GLUTARYL-COA -> NoduleIId_CO-A + 2 NoduleIId_NADP + NoduleIId_MEVALONATE  (H)
   Genes: NoduleIId_MtrunA17Chr8g0370001 or NoduleIId_MtrunA17Chr5g0407521 or NoduleIId_MtrunA17Chr5g0440371 or NoduleIId_MtrunA17Chr4g0072481

27. hydroxymethylglutaryl-CoA reductase (NADPH) (NoduleIId_1.1.1.34-RXN_R)
   2 NoduleIId_PROTON + 2 NoduleIId_NADPH + NoduleIId_3-HYDROXY-3-METHYL-GLUTARYL-COA -> 2 NoduleIId_NADP + NoduleIId_CO-A + NoduleIId_MEVALONATE  (R)
   Genes: NoduleIId_MtrunA17Chr8g0370001 or NoduleIId_MtrunA17Chr5g0407521 or NoduleIId_MtrunA17Chr4g0072481

28. hydroxymethylglutaryl-CoA reductase (NADPH) (NoduleIId_1.1.1.34-RXN_X)
   2 NoduleIId_PROTON + 2 NoduleIId_NADPH + NoduleIId_3-HYDROXY-3-METHYL-GLUTARYL-COA -> NoduleIId_CO-A + 2 NoduleIId_NADP + NoduleIId_MEVALONATE  (compartment X)
   Genes: NoduleIId_MtrunA17Chr8g0370001 or NoduleIId_MtrunA17Chr5g0407521 or NoduleIId_MtrunA17Chr5g0440371 or NoduleIId_MtrunA17Chr4g0072481

29. acetyl-CoA C-acetyltransferase (NoduleIIp_ACETYL-COA-ACETYLTRANSFER-RXN_C)
   2 NoduleIIp_ACETYL-COA <-> NoduleIIp_CO-A + NoduleIIp_ACETOACETYL-COA  (C)
   Genes: NoduleIIp_MtrunA17Chr5g0448191 or NoduleIIp_MtrunA17Chr4g0076421

30. hydroxymethylglutaryl-CoA synthase (NoduleIIp_HYDROXYMETHYLGLUTARYL-COA-SYNTHASE-RXN_C)
   NoduleIIp_WATER + NoduleIIp_ACETYL-COA + NoduleIIp_ACETOACETYL-COA -> NoduleIIp_PROTON + NoduleIIp_CO-A + NoduleIIp_3-HYDROXY-3-METHYL-GLUTARYL-COA  (C)
   Genes: NoduleIIp_MtrunA17Chr5g0398151 or NoduleIIp_MtrunA17Chr6g0474311

31. hydroxymethylglutaryl-CoA reductase (NADPH) (NoduleIIp_1.1.1.34-RXN_C)
   2 NoduleIIp_PROTON + 2 NoduleIIp_NADPH + NoduleIIp_3-HYDROXY-3-METHYL-GLUTARYL-COA -> 2 NoduleIIp_NADP + NoduleIIp_CO-A + NoduleIIp_MEVALONATE  (C)
   Genes: NoduleIIp_MtrunA17Chr8g0370001 or NoduleIIp_MtrunA17Chr5g0407521 or NoduleIIp_MtrunA17Chr4g0072481

32. mevalonate kinase (NoduleIIp_MEVALONATE-KINASE-RXN_C)
   NoduleIIp_ATP + NoduleIIp_MEVALONATE -> NoduleIIp_PROTON + NoduleIIp_ADP + NoduleIIp_CPD-499  (C)
   Genes: NoduleIIp_MtrunA17Chr7g0272971

33. phosphomevalonate kinase (NoduleIIp_PHOSPHOMEVALONATE-KINASE-RXN_C)
   NoduleIIp_ATP + NoduleIIp_CPD-499 -> NoduleIIp_ADP + NoduleIIp_CPD-641  (C)

34. diphosphomevalonate decarboxylase (NoduleIIp_DIPHOSPHOMEVALONTE-DECARBOXYLASE-RXN_C)
   NoduleIIp_ATP + NoduleIIp_CPD-641 -> NoduleIIp_Pi + NoduleIIp_ADP + NoduleIIp_CARBON-DIOXIDE + NoduleIIp_DELTA3-ISOPENTENYL-PP  (C)

35. hydroxymethylglutaryl-CoA reductase (NADPH) (NoduleIIp_1.1.1.34-RXN_H)
   2 NoduleIIp_PROTON + 2 NoduleIIp_NADPH + NoduleIIp_3-HYDROXY-3-METHYL-GLUTARYL-COA -> NoduleIIp_CO-A + 2 NoduleIIp_NADP + NoduleIIp_MEVALONATE  (H)
   Genes: NoduleIIp_MtrunA17Chr8g0370001 or NoduleIIp_MtrunA17Chr5g0407521 or NoduleIIp_MtrunA17Chr5g0440371 or NoduleIIp_MtrunA17Chr4g0072481

36. hydroxymethylglutaryl-CoA reductase (NADPH) (NoduleIIp_1.1.1.34-RXN_R)
   2 NoduleIIp_PROTON + 2 NoduleIIp_NADPH + NoduleIIp_3-HYDROXY-3-METHYL-GLUTARYL-COA -> 2 NoduleIIp_NADP + NoduleIIp_CO-A + NoduleIIp_MEVALONATE  (R)
   Genes: NoduleIIp_MtrunA17Chr8g0370001 or NoduleIIp_MtrunA17Chr5g0407521 or NoduleIIp_MtrunA17Chr4g0072481

37. hydroxymethylglutaryl-CoA reductase (NADPH) (NoduleIIp_1.1.1.34-RXN_X)
   2 NoduleIIp_PROTON + 2 NoduleIIp_NADPH + NoduleIIp_3-HYDROXY-3-METHYL-GLUTARYL-COA -> NoduleIIp_CO-A + 2 NoduleIIp_NADP + NoduleIIp_MEVALONATE  (compartment X)
   Genes: NoduleIIp_MtrunA17Chr8g0370001 or NoduleIIp_MtrunA17Chr5g0407521 or NoduleIIp_MtrunA17Chr5g0440371 or NoduleIIp_MtrunA17Chr4g0072481

38. acetyl-CoA C-acetyltransferase (NoduleIZ_ACETYL-COA-ACETYLTRANSFER-RXN_C)
   2 NoduleIZ_ACETYL-COA <-> NoduleIZ_CO-A + NoduleIZ_ACETOACETYL-COA  (C)
   Genes: NoduleIZ_MtrunA17Chr5g0448191 or NoduleIZ_MtrunA17Chr4g0076421

39. hydroxymethylglutaryl-CoA synthase (NoduleIZ_HYDROXYMETHYLGLUTARYL-COA-SYNTHASE-RXN_C)
   NoduleIZ_WATER + NoduleIZ_ACETYL-COA + NoduleIZ_ACETOACETYL-COA -> NoduleIZ_PROTON + NoduleIZ_CO-A + NoduleIZ_3-HYDROXY-3-METHYL-GLUTARYL-COA  (C)
   Genes: NoduleIZ_MtrunA17Chr5g0398151 or NoduleIZ_MtrunA17Chr6g0474311

40. hydroxymethylglutaryl-CoA reductase (NADPH) (NoduleIZ_1.1.1.34-RXN_C)
   2 NoduleIZ_PROTON + 2 NoduleIZ_NADPH + NoduleIZ_3-HYDROXY-3-METHYL-GLUTARYL-COA -> 2 NoduleIZ_NADP + NoduleIZ_CO-A + NoduleIZ_MEVALONATE  (C)
   Genes: NoduleIZ_MtrunA17Chr8g0370001 or NoduleIZ_MtrunA17Chr5g0407521 or NoduleIZ_MtrunA17Chr4g0072481

41. mevalonate kinase (NoduleIZ_MEVALONATE-KINASE-RXN_C)
   NoduleIZ_ATP + NoduleIZ_MEVALONATE -> NoduleIZ_PROTON + NoduleIZ_ADP + NoduleIZ_CPD-499  (C)
   Genes: NoduleIZ_MtrunA17Chr7g0272971

42. phosphomevalonate kinase (NoduleIZ_PHOSPHOMEVALONATE-KINASE-RXN_C)
   NoduleIZ_ATP + NoduleIZ_CPD-499 -> NoduleIZ_ADP + NoduleIZ_CPD-641  (C)

43. diphosphomevalonate decarboxylase (NoduleIZ_DIPHOSPHOMEVALONTE-DECARBOXYLASE-RXN_C)
   NoduleIZ_ATP + NoduleIZ_CPD-641 -> NoduleIZ_Pi + NoduleIZ_ADP + NoduleIZ_CARBON-DIOXIDE + NoduleIZ_DELTA3-ISOPENTENYL-PP  (C)

44. hydroxymethylglutaryl-CoA reductase (NADPH) (NoduleIZ_1.1.1.34-RXN_H)
   2 NoduleIZ_PROTON + 2 NoduleIZ_NADPH + NoduleIZ_3-HYDROXY-3-METHYL-GLUTARYL-COA -> NoduleIZ_CO-A + 2 NoduleIZ_NADP + NoduleIZ_MEVALONATE  (H)
   Genes: NoduleIZ_MtrunA17Chr8g0370001 or NoduleIZ_MtrunA17Chr5g0407521 or NoduleIZ_MtrunA17Chr5g0440371 or NoduleIZ_MtrunA17Chr4g0072481

45. hydroxymethylglutaryl-CoA reductase (NADPH) (NoduleIZ_1.1.1.34-RXN_R)
   2 NoduleIZ_PROTON + 2 NoduleIZ_NADPH + NoduleIZ_3-HYDROXY-3-METHYL-GLUTARYL-COA -> 2 NoduleIZ_NADP + NoduleIZ_CO-A + NoduleIZ_MEVALONATE  (R)
   Genes: NoduleIZ_MtrunA17Chr8g0370001 or NoduleIZ_MtrunA17Chr5g0407521 or NoduleIZ_MtrunA17Chr4g0072481

46. hydroxymethylglutaryl-CoA reductase (NADPH) (NoduleIZ_1.1.1.34-RXN_X)
   2 NoduleIZ_PROTON + 2 NoduleIZ_NADPH + NoduleIZ_3-HYDROXY-3-METHYL-GLUTARYL-COA -> NoduleIZ_CO-A + 2 NoduleIZ_NADP + NoduleIZ_MEVALONATE  (compartment X)
   Genes: NoduleIZ_MtrunA17Chr8g0370001 or NoduleIZ_MtrunA17Chr5g0407521 or NoduleIZ_MtrunA17Chr5g0440371 or NoduleIZ_MtrunA17Chr4g0072481

47. acetyl-CoA C-acetyltransferase (NoduleIII_ACETYL-COA-ACETYLTRANSFER-RXN_C)
   2 NoduleIII_ACETYL-COA <-> NoduleIII_CO-A + NoduleIII_ACETOACETYL-COA  (C)
   Genes: NoduleIII_MtrunA17Chr5g0448191 or NoduleIII_MtrunA17Chr4g0076421

48. hydroxymethylglutaryl-CoA synthase (NoduleIII_HYDROXYMETHYLGLUTARYL-COA-SYNTHASE-RXN_C)
   NoduleIII_WATER + NoduleIII_ACETYL-COA + NoduleIII_ACETOACETYL-COA -> NoduleIII_PROTON + NoduleIII_CO-A + NoduleIII_3-HYDROXY-3-METHYL-GLUTARYL-COA  (C)
   Genes: NoduleIII_MtrunA17Chr5g0398151 or NoduleIII_MtrunA17Chr6g0474311

49. hydroxymethylglutaryl-CoA reductase (NADPH) (NoduleIII_1.1.1.34-RXN_C)
   2 NoduleIII_PROTON + 2 NoduleIII_NADPH + NoduleIII_3-HYDROXY-3-METHYL-GLUTARYL-COA -> 2 NoduleIII_NADP + NoduleIII_CO-A + NoduleIII_MEVALONATE  (C)
   Genes: NoduleIII_MtrunA17Chr8g0370001 or NoduleIII_MtrunA17Chr5g0407521 or NoduleIII_MtrunA17Chr4g0072481

50. mevalonate kinase (NoduleIII_MEVALONATE-KINASE-RXN_C)
   NoduleIII_ATP + NoduleIII_MEVALONATE -> NoduleIII_PROTON + NoduleIII_ADP + NoduleIII_CPD-499  (C)
   Genes: NoduleIII_MtrunA17Chr7g0272971

51. phosphomevalonate kinase (NoduleIII_PHOSPHOMEVALONATE-KINASE-RXN_C)
   NoduleIII_ATP + NoduleIII_CPD-499 -> NoduleIII_ADP + NoduleIII_CPD-641  (C)

52. diphosphomevalonate decarboxylase (NoduleIII_DIPHOSPHOMEVALONTE-DECARBOXYLASE-RXN_C)
   NoduleIII_ATP + NoduleIII_CPD-641 -> NoduleIII_Pi + NoduleIII_ADP + NoduleIII_CARBON-DIOXIDE + NoduleIII_DELTA3-ISOPENTENYL-PP  (C)

53. hydroxymethylglutaryl-CoA reductase (NADPH) (NoduleIII_1.1.1.34-RXN_H)
   2 NoduleIII_PROTON + 2 NoduleIII_NADPH + NoduleIII_3-HYDROXY-3-METHYL-GLUTARYL-COA -> NoduleIII_CO-A + 2 NoduleIII_NADP + NoduleIII_MEVALONATE  (H)
   Genes: NoduleIII_MtrunA17Chr8g0370001 or NoduleIII_MtrunA17Chr5g0407521 or NoduleIII_MtrunA17Chr5g0440371 or NoduleIII_MtrunA17Chr4g0072481

54. hydroxymethylglutaryl-CoA reductase (NADPH) (NoduleIII_1.1.1.34-RXN_R)
   2 NoduleIII_PROTON + 2 NoduleIII_NADPH + NoduleIII_3-HYDROXY-3-METHYL-GLUTARYL-COA -> 2 NoduleIII_NADP + NoduleIII_CO-A + NoduleIII_MEVALONATE  (R)
   Genes: NoduleIII_MtrunA17Chr8g0370001 or NoduleIII_MtrunA17Chr5g0407521 or NoduleIII_MtrunA17Chr4g0072481

55. hydroxymethylglutaryl-CoA reductase (NADPH) (NoduleIII_1.1.1.34-RXN_X)
   2 NoduleIII_PROTON + 2 NoduleIII_NADPH + NoduleIII_3-HYDROXY-3-METHYL-GLUTARYL-COA -> NoduleIII_CO-A + 2 NoduleIII_NADP + NoduleIII_MEVALONATE  (compartment X)
   Genes: NoduleIII_MtrunA17Chr8g0370001 or NoduleIII_MtrunA17Chr5g0407521 or NoduleIII_MtrunA17Chr5g0440371 or NoduleIII_MtrunA17Chr4g0072481

Genes: Leave_MtrunA17Chr5g0448191, Leave_MtrunA17Chr4g0076421, Leave_MtrunA17Chr5g0398151, Leave_MtrunA17Chr6g0474311, Leave_MtrunA17Chr8g0370001, Leave_MtrunA17Chr5g0407521, Leave_MtrunA17Chr5g0440371, Leave_MtrunA17Chr4g0072481, Root_MtrunA17Chr5g0448191, Root_MtrunA17Chr4g0076421, Root_MtrunA17Chr5g0398151, Root_MtrunA17Chr6g0474311, Root_MtrunA17Chr8g0370001, Root_MtrunA17Chr5g0407521, Root_MtrunA17Chr5g0440371, Root_MtrunA17Chr4g0072481, NoduleI_MtrunA17Chr8g0370001, NoduleI_MtrunA17Chr5g0407521, NoduleI_MtrunA17Chr4g0072481, NoduleI_MtrunA17Chr5g0448191, NoduleI_MtrunA17Chr4g0076421, NoduleI_MtrunA17Chr5g0398151, NoduleI_MtrunA17Chr6g0474311, NoduleI_MtrunA17Chr7g0272971, NoduleI_MtrunA17Chr5g0440371, NoduleIId_MtrunA17Chr8g0370001, NoduleIId_MtrunA17Chr5g0407521, NoduleIId_MtrunA17Chr4g0072481, NoduleIId_MtrunA17Chr5g0448191, NoduleIId_MtrunA17Chr4g0076421, NoduleIId_MtrunA17Chr5g0398151, NoduleIId_MtrunA17Chr6g0474311, NoduleIId_MtrunA17Chr7g0272971, NoduleIId_MtrunA17Chr5g0440371, NoduleIIp_MtrunA17Chr8g0370001, NoduleIIp_MtrunA17Chr5g0407521, NoduleIIp_MtrunA17Chr4g0072481, NoduleIIp_MtrunA17Chr5g0448191, NoduleIIp_MtrunA17Chr4g0076421, NoduleIIp_MtrunA17Chr5g0398151, NoduleIIp_MtrunA17Chr6g0474311, NoduleIIp_MtrunA17Chr7g0272971, NoduleIIp_MtrunA17Chr5g0440371, NoduleIZ_MtrunA17Chr8g0370001, NoduleIZ_MtrunA17Chr5g0407521, NoduleIZ_MtrunA17Chr4g0072481, NoduleIZ_MtrunA17Chr5g0448191, NoduleIZ_MtrunA17Chr4g0076421, NoduleIZ_MtrunA17Chr5g0398151, NoduleIZ_MtrunA17Chr6g0474311, NoduleIZ_MtrunA17Chr7g0272971, NoduleIZ_MtrunA17Chr5g0440371, NoduleIII_MtrunA17Chr8g0370001, NoduleIII_MtrunA17Chr5g0407521, NoduleIII_MtrunA17Chr4g0072481, NoduleIII_MtrunA17Chr5g0448191, NoduleIII_MtrunA17Chr4g0076421, NoduleIII_MtrunA17Chr5g0398151, NoduleIII_MtrunA17Chr6g0474311, NoduleIII_MtrunA17Chr7g0272971, NoduleIII_MtrunA17Chr5g0440371